BPE_RA5 (Devlin-Moyer/macaw): Aminobenzoate degradation
Organism: an organism or community that the file does not name
13 reactions and 21 genes.

1. Anthranilate,NADH:oxygen oxidoreductase (1,2-hydroxylating, deaminating, decarboxylating), EC 1.14.12.1
   NADH + Oxygen + H+ + Anthranilate <=> NAD+ + CO2 + Ammonia + Catechol  (system)
   Genes: BP0584 or BP0586 or BP0583

2. anthranilate,NADPH:oxygen oxidoreductase (1,2-hydroxylating, deaminating, decarboxylating), EC 1.14.12.1
   NADPH + Oxygen + H+ + Anthranilate <=> NADP+ + CO2 + Ammonia + Catechol  (system)
   Genes: BP0584 or BP0586 or BP0583

3. nitrobenzene 1,2-dioxygenase, EC 1.14.12.23
   NADH + Oxygen + H+ + Nitrobenzene <=> NAD+ + Nitrite + Catechol  (system)
   Genes: BP0586

4. mandelate racemase, EC 5.1.2.2
   (S)-Mandelate <=> (R)-Mandelate  (system)
   Genes: BP1161

5. mandelamide hydrolase, EC 3.5.1.86
   H2O + (R)-Mandelamide <=> Ammonia + (R)-Mandelate  (system)
   Genes: BP3321 or BP1874 or BP1827 or BP0130

6. rxn06609, EC 1.1.99.31
   Acceptor + (S)-4-Hydroxymandelate <=> Reduced acceptor + 4-Hydroxyphenylglyoxylate  (system)
   Genes: BP0484 or BP1293 or BP1669

7. 4-Hydroxybenzoylformate carboxy-lyase, EC 4.1.1.7
   4-Hydroxyphenylglyoxylate <=> CO2 + 4-Hydroxybenzaldehyde  (system)
   Genes: BP1535

8. vanillate:oxygen oxidoreductase (demethylating), EC 1.14.13.82
   NADH + Oxygen + H+ + Vanillate <=> H2O + NAD+ + Formaldehyde + 3,4-Dihydroxybenzoate  (system)
   Genes: BP2212 or BP3712

9. Acylamide aminohydrolase, EC 3.5.1.4
   H2O + Benzamide <=> Ammonia + Benzoate  (system)
   Genes: BP0487 or BP0130 or BP2039 or BP3713 or BP0722 or BP2875

10. Nitrile aminohydrolase, EC 3.5.5.1
   2 H2O + Benzonitrile <=> Ammonia + Benzoate  (system)
   Genes: BP2910

11. (S)-2-hydroxy-2-phenylacetate:acceptor 2-oxidoreductase, EC 1.1.99.31
   FMN + (S)-Mandelate <=> Reduced FMN + alpha-Oxo-benzeneacetic acid  (system)
   Genes: BP0484 or BP1293 or BP1669

12. benzoylformate carboxy-lyase (benzaldehyde-forming), EC 4.1.1.7
   alpha-Oxo-benzeneacetic acid <=> CO2 + Benzaldehyde  (system)
   Genes: BP1535

13. 3-hydroxy-5-oxohexanoyl-CoA:acetate CoA-transferase, EC 2.8.3.8
   Acetyl-CoA + 3-Hydroxy-5-oxohexanoate <=> Acetate + 3-Hydroxy-5-oxohexanoyl-CoA  (system)
   Genes: BP1789

Genes: BP0584, BP0586, BP0583, BP1535, BP1161, BP0484, BP1293, BP1669, BP2212, BP3712, BP0487, BP0130, BP2039, BP3713, BP0722, BP2875, BP2910, BP3321, BP1874, BP1827, BP1789